Cardiolipin Biosynthesis CL(10:0/16:1(11Z)/18:1(9Z)/28:0) (PW005414)

Organism: Saccharomyces cerevisiae S288C
Source: YMDB

Proteins
Probable 1-acyl-sn-glycerol-3-phosphate acyltransferase (SLC1, YDL052C, P33333); Glycerol-3-phosphate O-acyltransferase 1 (GPT1, YBL011W, P32784); Glycerol-3-phosphate O-acyltransferase 2 (GPT2, YKR067W, P36148); Lysophospholipid acyltransferase (ALE1, YOR175C, Q08548); CDP-diacylglycerol--glycerol-3-phosphate 3-phosphatidyltransferase (PGS1, YCL004W, P25578); Phosphatidate cytidylyltransferase (CDS1, YBR029C, P38221); Cardiolipin synthase (CRD1, YDL142C, Q07560); Lipase 5 (TGL5, YOR081C, Q12043); Lipase 4 (TGL4, YKR089C, P36165); Phosphatidylglycerophosphatase GEP4, mitochondrial (GEP4, YHR100C, P38812); Taz1p (N1NWI7); Cld1p (N1P9W4); Mitochondrial distribution and morphology protein 35 (MDM35, YKL053C-A, O60200); Mitochondrial distribution and morphology protein 10 (MDM10, YAL010C, P18409); Maintenance of mitochondrial morphology protein 1 (MMM1, YLL006W, P41800); Mitochondrial distribution and morphology protein 34 (MDM34, YGL219C, P53083); Phosphatidate cytidylyltransferase, mitochondrial (TAM41, YGR046W, P53230); Protein UPS1, mitochondrial (UPS1, YLR193C, Q05776); Lysophosphatidic acid:oleoyl-CoA acyltransferase 1 (LOA1, YPR139C, Q06508); Mitochondrial distribution and morphology protein 12 (MDM12, YOL009C, Q92328)

Metabolites
Coenzyme A; Glycerol 3-phosphate; Pyrophosphate; LPA(16:0/0:0); Cytidine triphosphate; Palmityl-CoA; Dihydroxyacetone phosphate; Cytidine monophosphate; NADPH; NADP; hexadec-2-enoyl-CoA; palmitoyl-CoA; hydron; water; phosphate; PA(16:0/16:1(9Z)); CL(10:0/16:1(11Z)/18:1(9Z)/28:0); 1-MLCL(0:0/16:0/16:0/16:0); 2-MLCL(16:0/16:0/16:0/0:0); CDP-DG(10:0/16:1(11Z)); CDP-DG(18:1(9Z)/28:0); PA(10:0/16:1(11Z)); PGP(16:0/16:0); PG(16:0/16:0); Glycerone phosphate

Reactions of these enzymes among the pathway's metabolites
1. PA(10:0/16:1(11Z)) + Hydrogen Ion + Cytidine triphosphate => Pyrophosphate + CDP-DG(10:0/16:1(11Z)); enzyme: Phosphatidate cytidylyltransferase (CDS1), Phosphatidate cytidylyltransferase, mitochondrial (TAM41)
2. CDP-DG(10:0/16:1(11Z)) + Glycerol 3-phosphate => PGP(16:0/16:0) + Hydrogen Ion + Cytidine monophosphate; enzyme: CDP-diacylglycerol--glycerol-3-phosphate 3-phosphatidyltransferase (PGS1)
3. PGP(16:0/16:0) + water => phosphate + PG(16:0/16:0); enzyme: Phosphatidylglycerophosphatase GEP4, mitochondrial (GEP4)
4. PG(16:0/16:0) + CDP-DG(18:1(9Z)/28:0) => Cytidine monophosphate + Hydrogen Ion + CL(10:0/16:1(11Z)/18:1(9Z)/28:0); enzyme: Cardiolipin synthase (CRD1)
5. CL(10:0/16:1(11Z)/18:1(9Z)/28:0) => 1-MLCL(0:0/16:0/16:0/16:0); enzyme: Cld1p (N1P9W4)
6. 2-MLCL(16:0/16:0/16:0/0:0) => CL(10:0/16:1(11Z)/18:1(9Z)/28:0); enzyme: Taz1p (N1NWI7)